Carbon metabolism - Streptococcus pyogenes MGAS2096 (serotype M12)
KEGG pathway spj01200
Organism: Streptococcus pyogenes MGAS2096 (serotype M12) (Prokaryotes > Bacteria > Bacilli > Streptococcus)
Genes are placed on KEGG's reference pathway by orthology. The organism may not use every step.
Class: Pathway map

Glycolysis (Embden-Meyerhof pathway), glucose => pyruvate (module M00001, complete in this genome)
1. alpha-D-Glucose => alpha-D-Glucose 6-phosphate. ATP + alpha-D-Glucose <=> ADP + alpha-D-Glucose 6-phosphate (R01786, EC 2.7.1.2). Catalysed by glucokinase: glcK (MGAS2096_Spy1277).
2. alpha-D-Glucose 6-phosphate <=> D-Fructose 6-phosphate (R13199, EC 5.3.1.9). Catalysed by glucose-6-phosphate isomerase: pgi (MGAS2096_Spy0198).
3. D-Fructose 6-phosphate => D-Fructose 1,6-bisphosphate. ATP + D-Fructose 6-phosphate <=> ADP + D-Fructose 1,6-bisphosphate (R00756, EC 2.7.1.11). Catalysed by 6-phosphofructokinase 1: pfk (MGAS2096_Spy1049).
4. D-Fructose 1,6-bisphosphate <=> Glycerone phosphate + D-Glyceraldehyde 3-phosphate (R01068, EC 4.1.2.13). Catalysed by fructose-bisphosphate aldolase, class II: fba (MGAS2096_Spy1631).
5. Glycerone phosphate <=> D-Glyceraldehyde 3-phosphate. D-Glyceraldehyde 3-phosphate <=> Glycerone phosphate (R01015, EC 5.3.1.1). Catalysed by triosephosphate isomerase (TIM): tpi (MGAS2096_Spy0521).
6. D-Glyceraldehyde 3-phosphate <=> 3-Phospho-D-glyceroyl phosphate. D-Glyceraldehyde 3-phosphate + Orthophosphate + NAD+ <=> 3-Phospho-D-glyceroyl phosphate + NADH + H+ (R01061, EC 1.2.1.12). Catalysed by glyceraldehyde 3-phosphate dehydrogenase (phosphorylating): plr (MGAS2096_Spy0252).
7. 3-Phospho-D-glyceroyl phosphate <=> 3-Phospho-D-glycerate. ATP + 3-Phospho-D-glycerate <=> ADP + 3-Phospho-D-glyceroyl phosphate (R01512, EC 2.7.2.3). Catalysed by phosphoglycerate kinase: pgk (MGAS2096_Spy1625).
8. 3-Phospho-D-glycerate <=> 2-Phospho-D-glycerate. 2-Phospho-D-glycerate <=> 3-Phospho-D-glycerate (R01518, EC 5.4.2.11). Catalysed by 2,3-bisphosphoglycerate-dependent phosphoglycerate mutase: gpmA (MGAS2096_Spy1236).
9. 2-Phospho-D-glycerate <=> Phosphoenolpyruvate. 2-Phospho-D-glycerate <=> Phosphoenolpyruvate + H2O (R00658, EC 4.2.1.11). Catalysed by enolase 1/2/3: eno (MGAS2096_Spy0618).
10. Phosphoenolpyruvate => Pyruvate. ATP + Pyruvate <=> ADP + Phosphoenolpyruvate (R00200, EC 2.7.1.40). Catalysed by pyruvate kinase: pyk (MGAS2096_Spy1048).

Pentose phosphate pathway, non-oxidative phase, fructose-6P => ribose-5P (module M00007, complete in this genome)
1. D-Fructose 6-phosphate + D-Glyceraldehyde 3-phosphate <=> D-Erythrose 4-phosphate + D-Xylulose 5-phosphate (R01067, EC 2.2.1.1). Catalysed by transketolase: tkt (MGAS2096_Spy1398).
2. D-Erythrose 4-phosphate + D-Fructose 6-phosphate <=> Sedoheptulose 7-phosphate + D-Glyceraldehyde 3-phosphate. Sedoheptulose 7-phosphate + D-Glyceraldehyde 3-phosphate <=> D-Erythrose 4-phosphate + D-Fructose 6-phosphate (R08575, EC 2.2.1.2). Catalysed by transaldolase: MGAS2096_Spy1399, MGAS2096_Spy1684, mipB (MGAS2096_Spy1776).
3. Sedoheptulose 7-phosphate + D-Glyceraldehyde 3-phosphate <=> D-Ribose 5-phosphate + D-Xylulose 5-phosphate (R01641, EC 2.2.1.1). Catalysed by transketolase: tkt.
4. D-Xylulose 5-phosphate <=> D-Ribulose 5-phosphate. D-Ribulose 5-phosphate <=> D-Xylulose 5-phosphate (R01529, EC 5.1.3.1). Catalysed by ribulose-phosphate 3-epimerase: rpe (MGAS2096_Spy0242).
5. D-Ribulose 5-phosphate <=> D-Ribose 5-phosphate. D-Ribose 5-phosphate <=> D-Ribulose 5-phosphate (R01056, EC 5.3.1.6). Catalysed by ribose 5-phosphate isomerase A: rpiA (MGAS2096_Spy0767).

Cysteine biosynthesis, serine => cysteine (module M00021, complete in this genome)
1. L-Serine => O-Acetyl-L-serine. L-Serine + Acetyl-CoA <=> O-Acetyl-L-serine + CoA (R00586, EC 2.3.1.30). Catalysed by serine O-acetyltransferase: cysE (MGAS2096_Spy1681).
2. O-Acetyl-L-serine + Hydrogen sulfide => L-Cysteine. O-Acetyl-L-serine + Hydrogen sulfide <=> L-Cysteine + Acetate (R00897, EC 2.5.1.47). Catalysed by cysteine synthase: cysM (MGAS2096_Spy1350).

Phosphate acetyltransferase-acetate kinase pathway, acetyl-CoA => acetate (module M00579, complete in this genome)
1. Acetyl-CoA <=> Acetyl phosphate. Acetyl-CoA + Orthophosphate <=> CoA + Acetyl phosphate (R00230, EC 2.3.1.8). Catalysed by phosphate acetyltransferase: pta (MGAS2096_Spy0926).
2. Acetyl phosphate <=> Acetate. ATP + Acetate <=> ADP + Acetyl phosphate (R00315, EC 2.7.2.1). Catalysed by acetate kinase: ackA (MGAS2096_Spy0097).

Semi-phosphorylative Entner-Doudoroff pathway, gluconate => glycerate-3P (module M00308, partly present)
1. D-Gluconic acid => 2-Dehydro-3-deoxy-D-gluconate. Reaction R01538. No gene is listed for this step.
2. 2-Dehydro-3-deoxy-D-gluconate => 2-Dehydro-3-deoxy-6-phospho-D-gluconate. ATP + 2-Dehydro-3-deoxy-D-gluconate <=> ADP + 2-Dehydro-3-deoxy-6-phospho-D-gluconate (R01541, EC 2.7.1.45). Catalysed by 2-dehydro-3-deoxygluconokinase: MGAS2096_Spy0538.
3. 2-Dehydro-3-deoxy-6-phospho-D-gluconate <=> D-Glyceraldehyde 3-phosphate + Pyruvate (R05605, EC 4.1.2.14). Catalysed by 2-dehydro-3-deoxyphosphogluconate aldolase / (4S)-4-hydroxy-2-oxoglutarate aldolase: kgdA (MGAS2096_Spy0539).
4. D-Glyceraldehyde 3-phosphate <=> 3-Phospho-D-glyceroyl phosphate. Reaction R01061 (plr), as in step 6 of module M00001.
5. 3-Phospho-D-glyceroyl phosphate <=> 3-Phospho-D-glycerate. Reaction R01512 (pgk), as in step 7 of module M00001.

Further reactions
* Acetyl-CoA => Malonyl-CoA. ATP + Acetyl-CoA + HCO3- <=> ADP + Orthophosphate + Malonyl-CoA (R00742, EC 6.4.1.2). Catalysed by acetyl-CoA carboxylase, biotin carboxylase subunit: accC (MGAS2096_Spy1513); acetyl-CoA carboxylase carboxyl transferase subunit alpha: accD (MGAS2096_Spy1511); acetyl-CoA carboxylase carboxyl transferase subunit beta: accA (MGAS2096_Spy1512); acetyl-CoA carboxylase biotin carboxyl carrier protein: MGAS2096_Spy1516.
* Acetoacetyl-CoA <=> Acetyl-CoA. 2 Acetyl-CoA <=> CoA + Acetoacetyl-CoA (R00238, EC 2.3.1.9). Catalysed by acetyl-CoA C-acetyltransferase: MGAS2096_Spy0123, MGAS2096_Spy0451, atoB (MGAS2096_Spy1365).
* Phosphoenolpyruvate => Oxaloacetate. Orthophosphate + Oxaloacetate <=> H2O + Phosphoenolpyruvate + CO2 (R00345, EC 4.1.1.31). Catalysed by phosphoenolpyruvate carboxylase: ppc (MGAS2096_Spy0516).
* D-Erythrose 4-phosphate + Glycerone phosphate => Sedoheptulose 1,7-bisphosphate. Sedoheptulose 1,7-bisphosphate <=> Glycerone phosphate + D-Erythrose 4-phosphate (R01829, EC 4.1.2.13). Catalysed by fructose-bisphosphate aldolase, class II: fba.
* Glycine => L-Serine. 5,10-Methylenetetrahydrofolate + Glycine + H2O <=> Tetrahydrofolate + L-Serine (R00945, EC 2.1.2.1). Catalysed by glycine hydroxymethyltransferase: glyA (MGAS2096_Spy0941).
* Glycine => Ammonia. Glycine + Tetrahydrofolate + NAD+ <=> 5,10-Methylenetetrahydrofolate + Ammonia + CO2 + NADH + H+ (R01221, EC 1.4.1.27). Catalysed by dihydrolipoyl dehydrogenase: acoL (MGAS2096_Spy0828).
* (S)-Malate <=> Pyruvate. (S)-Malate + NAD+ <=> Pyruvate + CO2 + NADH + H+ (R00214, EC 1.1.1.38). Catalysed by malate dehydrogenase (oxaloacetate-decarboxylating): MGAS2096_Spy0908.
* Formate + Tetrahydrofolate => 10-Formyltetrahydrofolate. Tetrahydrofolate + Formate + ATP <=> ADP + Orthophosphate + 10-Formyltetrahydrofolate (R00943, EC 6.3.4.3). Catalysed by formate--tetrahydrofolate ligase: fhs1 (MGAS2096_Spy0986), fhs2 (MGAS2096_Spy1807).
* 10-Formyltetrahydrofolate => 5,10-Methenyltetrahydrofolate. 5,10-Methenyltetrahydrofolate + H2O <=> 10-Formyltetrahydrofolate + H+ (R01655, EC 3.5.4.9). Catalysed by methylenetetrahydrofolate dehydrogenase (NADP+) / methenyltetrahydrofolate cyclohydrolase: folD (MGAS2096_Spy1252); methenyltetrahydrofolate cyclohydrolase: MGAS2096_Spy1806.
* 5,10-Methenyltetrahydrofolate => 5,10-Methylenetetrahydrofolate. 5,10-Methylenetetrahydrofolate + NADP+ <=> 5,10-Methenyltetrahydrofolate + NADPH (R01220, EC 1.5.1.5). Catalysed by methylenetetrahydrofolate dehydrogenase (NADP+) / methenyltetrahydrofolate cyclohydrolase: folD.
* Dihydrolipoylprotein => Lipoylprotein. Dihydrolipoylprotein + NAD+ <=> Lipoylprotein + NADH + H+ (R03815, EC 1.8.1.4). Catalysed by dihydrolipoyl dehydrogenase: acoL.
* D-Ribose 5-phosphate <=> 5-Phospho-alpha-D-ribose 1-diphosphate. ATP + D-Ribose 5-phosphate <=> AMP + 5-Phospho-alpha-D-ribose 1-diphosphate (R01049, EC 2.7.6.1). Catalysed by ribose-phosphate pyrophosphokinase: prsA2 (MGAS2096_Spy0019), MGAS2096_Spy0920.
* Pyruvate => Acetyl-CoA. Pyruvate + CoA + NAD+ <=> Acetyl-CoA + CO2 + NADH + H+ (R00209, EC 1.2.1.104). Catalysed by pyruvate dehydrogenase E1 component subunit alpha: acoA (MGAS2096_Spy0824); pyruvate dehydrogenase E1 component subunit beta: acoB (MGAS2096_Spy0825); dihydrolipoyl dehydrogenase: acoL; pyruvate dehydrogenase E2 component (dihydrolipoyllysine-residue acetyltransferase): acoC (MGAS2096_Spy0826).
* D-Glyceraldehyde 3-phosphate => 3-Phospho-D-glycerate. D-Glyceraldehyde 3-phosphate + NADP+ + H2O <=> 3-Phospho-D-glycerate + NADPH + H+ (R01058, EC 1.2.1.9). Catalysed by glyceraldehyde-3-phosphate dehydrogenase (NADP+): gapN (MGAS2096_Spy1184).
* 2-Oxoglutarate => Succinyl-CoA. 2-Oxoglutarate + CoA + NAD+ <=> Succinyl-CoA + CO2 + NADH + H+ (R08549, EC 1.2.1.105). Catalysed by dihydrolipoyl dehydrogenase: acoL.
* alpha-D-Glucose 6-phosphate <=> beta-D-Fructose 6-phosphate (R02740, EC 5.3.1.9). Catalysed by glucose-6-phosphate isomerase: pgi.
* L-Serine => Ammonia + Pyruvate. L-Serine <=> Pyruvate + Ammonia (R00220, EC 4.3.1.17). Catalysed by L-serine dehydratase: sdhB (MGAS2096_Spy1872), sdhA (MGAS2096_Spy1873).
* Ammonia => Carbamoyl phosphate. ATP + Ammonia + HCO3- <=> ADP + Carbamoyl phosphate + H2O (R00150, EC 2.7.2.2). Catalysed by carbamate kinase: arcC (MGAS2096_Spy1289).

Modules complete in this genome
* Cysteine biosynthesis, serine => cysteine (M00021)
* Glycolysis, core module involving three-carbon compounds (M00002)
* PRPP biosynthesis, ribose-5P => PRPP (M00005)
* Glycolysis (Embden-Meyerhof pathway), glucose => pyruvate (M00001)
* Pentose phosphate pathway, non-oxidative phase, fructose-6P => ribose-5P (M00007)
* Phosphate acetyltransferase-acetate kinase pathway, acetyl-CoA => acetate (M00579)
* Pyruvate oxidation, pyruvate => acetyl-CoA (M00307)
